De Novo Triacylglycerol Biosynthesis TG(10:0/21:0/i-17:0) (SMP0031881, PW032780)

Organism: Homo sapiens
Category: Metabolic

Summary
A triglyceride (TG, triacylglycerol, TAG, or triacylglyceride) is an ester derived from glycerol and three fatty acids. Triglycerides are the main constituents of body fat in humans and other animals, as well as vegetable fat. They are also present in the blood to enable the bidirectional transference of adipose fat and blood glucose from the liver, and are a major component of human skin oils. (Wikipedia) De novo biosynthesis of triglycerides is also known as the phosphatidic acid pathway, and it is mainly associated with the liver and adipose tissue. All membrane-localized enzymes are coloured dark green in the image. First, dihydroxyacetone phosphate (or glycerone phosphate) from glycolysis is used by the cytosolic enzyme glycerol-3-phosphate dehydrogenase [NAD(+)] to synthesize sn-glycerol 3-phosphate. Second, the mitochondrial outer membrane enzyme glycerol-3-phosphate acyltransferase esterifies an acyl-group to the sn-1 position of sn-glycerol 3-phosphate to form 1-acyl-sn-glycerol 3-phosphate (lysophosphatidic acid or LPA). The next three steps are localized to the endoplasmic reticulum membrane. The enzyme 1-acyl-sn-glycerol-3-phosphate acyltransferase converts LPA into phosphatidic acid (1,2-diacyl-sn-glycerol 3-phosphate) by esterifying an acyl-group to the sn-2 position of the glycerol backbone. Next, magnesium-dependent phosphatidate phosphatase catalyzes the conversion of phosphatidic acid into diacylglycerol. Last, the enzyme diacylglycerol O-acyltransferase synthesizes triacylglycerol from diacylglycerol and a fatty acyl-CoA.

Reactions and transport
1. NADH + Dihydroxyacetone phosphate + Hydrogen Ion => NAD + Glycerol 3-phosphate; catalyst: Glycerol-3-phosphate dehydrogenase [NAD(+)], cytoplasmic (GPD1)
2. Decanoyl-CoA + Glycerol 3-phosphate => Coenzyme A + LPA(10:0/0:0); catalyst: Glycerol-3-phosphate acyltransferase 1, mitochondrial (GPAM)
3. Heneicosanoyl-CoA + LPA(10:0/0:0) => Coenzyme A + PA(10:0/21:0); catalyst: 1-acyl-sn-glycerol-3-phosphate acyltransferase alpha (AGPAT1)
4. Water + PA(10:0/21:0) => DG(10:0/21:0/0:0) + Phosphate; catalyst: Phosphatidate phosphatase LPIN1 (LPIN1)
5. DG(10:0/21:0/0:0) + Isoheptadecanoyl-CoA => Coenzyme A + TG(10:0/21:0/i-17:0); catalyst: Diacylglycerol O-acyltransferase 1 (DGAT1)

Linked pathways
Glycolysis via Dihydroxyacetone phosphate

Proteins
Glycerol-3-phosphate acyltransferase 1, mitochondrial (GPAM, Q9HCL2); Glycerol-3-phosphate dehydrogenase [NAD(+)], cytoplasmic (GPD1, P21695); 1-acyl-sn-glycerol-3-phosphate acyltransferase alpha (AGPAT1, Q99943); Diacylglycerol O-acyltransferase 1 (DGAT1, O75907); Phosphatidate phosphatase LPIN1 (LPIN1, Q14693)

Metabolites
Coenzyme A; DG(10:0/21:0/0:0); Decanoyl-CoA; Dihydroxyacetone phosphate; Glycerol 3-phosphate; Heneicosanoyl-CoA; Hydrogen Ion; Isoheptadecanoyl-CoA; LPA(10:0/0:0); NAD; NADH; PA(10:0/21:0); Phosphate; TG(10:0/21:0/i-17:0); Water

References
PMID 18238778, PMID 21873652, PMID 16214399, PMID 8944226, PMID 24549054, PMID 7772607, PMID 14702039, PMID 17974005